Generated by homology with MetaCyc database (JunGeng/Microbiota-D3), a genome-scale metabolic model of Parabacteroides distasonis ATCC 8503: subsystems with one or two reactions (part 5 of 5)

- ATP + riboflavin → ADP + FMN + H+ in the system. riboflavin kinase (EC 2.7.1.26), encoded by WP_005860214.1.
Subsystem: roseoflavin biosynthesis

- (S)-demethyl-4-deoxygadusol + S-Adenosyl-L-methionine → S-adenosyl-L-homocysteine + (S)-4-deoxygadusol + H+ in the system. desmethyl-4-deoxygadusol methyltransferase, encoded by FQN59_RS09180. PMID 20813918.
- (R)-demethyl-4-deoxygadusol + S-Adenosyl-L-methionine → S-adenosyl-L-homocysteine + (R)-4-deoxygadusol + H+ in the system. desmethyl-4-deoxygadusol methyltransferase, encoded by FQN59_RS09180. PMID 20813918.
Subsystem: shinorine biosynthesis

- ATP + D-erythrulose → ADP + D-erythrulose 4-phosphate + H+ in the system. D-erythrulose kinase (EC 2.7.1.210), encoded by WP_011966099.1. PMID 26560079.
Subsystem: D-threitol degradation

- ATP + D-erythrulose → ADP + D-erythrulose 4-phosphate + H+ in the system. D-erythrulose kinase (EC 2.7.1.210), encoded by WP_011966099.1. PMID 26560079.
Subsystem: erythritol degradation II

- ATP + D-xylulose → ADP + H+ + D-xylulose 5-phosphate in the system. D-xylulokinase;xylulose kinase;D-xyulokinase;D-xylulose kinase (EC 2.7.1.17), encoded by WP_011966162.1.
Subsystem: D-arabitol degradation

- Xylose ⇌ D-xylulose in the system. D-xylose isomerase (EC 5.3.1.5), encoded by WP_011966163.1.
- ATP + D-xylulose → ADP + H+ + D-xylulose 5-phosphate in the system. D-xylulokinase;xylulose kinase;D-xyulokinase;D-xylulose kinase (EC 2.7.1.17), encoded by WP_011966162.1.
Subsystem: D-xylose degradation I

- ATP + D-xylulose → ADP + H+ + D-xylulose 5-phosphate in the system. D-xylulokinase;xylulose kinase;D-xyulokinase;D-xylulose kinase (EC 2.7.1.17), encoded by WP_011966162.1.
Subsystem: xylitol degradation

- phosphate + xanthosine → alpha-D-ribose-1-phosphate + xanthine in the system. xanthosine phosphorylase;purine nucleoside phosphorylase (EC 2.4.2.1), encoded by WP_008779883.1. PMID 11337031, 12180982.
Subsystem: xanthine and xanthosine salvage

- phosphate + uridine ⇌ alpha-D-ribose-1-phosphate + uracil in the system. uridine phosphorylase (EC 2.4.2.2, 2.4.2.3), encoded by WP_011966697.1.
Subsystem: pyrimidine ribonucleosides degradation

- UDP-alpha-D-glucose + 2 NAD+ + H2O → 2 NADH + 3 H+ + UDP-alpha-D-glucuronate in the system. UDP-glucose 6-dehydrogenase;UDP-glucose dehydrogenase (EC 1.1.1.22), encoded by WP_008780420.1 or WP_009017637.1 or WP_011966764.1 or WP_011967222.1 or WP_041525635.1.
Subsystem: UDP-alpha-D-glucuronate biosynthesis (from UDP-glucose)

- UDP-N-acetyl-alpha-D-glucosamine ⇌ UDP-N-acetyl-alpha-D-mannosamine in the system. UDP-N-acetylglucosamine 2-epimerase;UDP-N-acetyl glucosamine 2-epimerase (EC 5.1.3.14), encoded by WP_005855170.1 or WP_011966513.1.
- 2 NAD+ + UDP-N-acetyl-alpha-D-mannosamine + H2O → 2 NADH + 3 H+ + UDP-N-acetyl-alpha-D-mannosaminuronate in the system. UDP-N-acetyl-D-mannosamine dehydrogenase (EC 1.1.1.336), encoded by WP_011965862.1 or WP_011966514.1.
Subsystem: UDP-N-acetyl-alpha-D-mannosaminouronate biosynthesis

- UDP-alpha-D-glucose ⇌ UDP-alpha-D-galactose in the system. UDP-glucose 4-epimerase;UDP-galactose 4-epimerase;UDP-D-glucose/UDP-D-galactose 4-epimerase;UDP-glucose-4-epimerase (EC 5.1.3.2), encoded by galE.
Subsystem: UDP-alpha-D-galactose biosynthesis

- UDP-alpha-D-glucose ⇌ UDP-alpha-D-galactose in the system. UDP-glucose 4-epimerase;UDP-galactose 4-epimerase;UDP-D-glucose/UDP-D-galactose 4-epimerase;UDP-glucose-4-epimerase (EC 5.1.3.2), encoded by galE.
Subsystem: colanic acid building blocks biosynthesis

- UDP-alpha-D-glucose ⇌ UDP-alpha-D-galactose in the system. UDP-glucose 4-epimerase;UDP-galactose 4-epimerase;UDP-D-glucose/UDP-D-galactose 4-epimerase;UDP-glucose-4-epimerase (EC 5.1.3.2), encoded by galE.
Subsystem: superpathway of UDP-glucose-derived O-antigen building blocks biosynthesis

- UDP-N-acetyl-alpha-D-glucosamine ⇌ UDP-N-acetyl-alpha-D-galactosamine in the system. UDP-N-acetylglucosamine C4-epimerase;UDP-N-acetylgalactosamine 4-epimerase;UDP-N-acetylglucosamine 4-epimerase;UDP-N-acetylglucosamine 4'-epimerase;UDP-N-acetyl-glucosamine 4-epimerase (EC 5.1.3.7), encoded by WP_005855134.1 or galE.
Subsystem: UDP-N-acetyl-D-galactosamine biosynthesis I

- H+ + UDP-alpha-D-glucuronate → CO2 + UDP-alpha-D-xylose in the system. UDP-glucuronate decarboxylase;UDP-D-xylose synthase;UDP-xylose synthase (EC 4.1.1.35), encoded by WP_008779858.1.
Subsystem: UDP-alpha-D-xylose biosynthesis

- 2-oxoglutarate + L-tyrosine ⇌ L-glutamate + 3-(4-hydroxyphenyl)pyruvate in the system. L-tyrosine transaminase;tyrosine aminotransferase;L-tyrosine:2-oxoglutarate aminotransferase (EC 2.6.1.27, 2.6.1.5, 2.6.1.57), encoded by WP_005856628.1.
Subsystem: (S)-reticuline biosynthesis I

- 2-oxoglutarate + L-tyrosine ⇌ L-glutamate + 3-(4-hydroxyphenyl)pyruvate in the system. L-tyrosine transaminase;tyrosine aminotransferase;L-tyrosine:2-oxoglutarate aminotransferase (EC 2.6.1.27, 2.6.1.5, 2.6.1.57), encoded by WP_005856628.1.
Subsystem: 4-hydroxybenzoate biosynthesis I (eukaryotes)

- 2-oxoglutarate + L-tyrosine ⇌ L-glutamate + 3-(4-hydroxyphenyl)pyruvate in the system. L-tyrosine transaminase;tyrosine aminotransferase;L-tyrosine:2-oxoglutarate aminotransferase (EC 2.6.1.27, 2.6.1.5, 2.6.1.57), encoded by WP_005856628.1.
Subsystem: 4-hydroxyphenylpyruvate biosynthesis

- 2-oxoglutarate + L-tyrosine ⇌ L-glutamate + 3-(4-hydroxyphenyl)pyruvate in the system. L-tyrosine transaminase;tyrosine aminotransferase;L-tyrosine:2-oxoglutarate aminotransferase (EC 2.6.1.27, 2.6.1.5, 2.6.1.57), encoded by WP_005856628.1.
Subsystem: L-tyrosine degradation I

- 2-oxoglutarate + L-tyrosine ⇌ L-glutamate + 3-(4-hydroxyphenyl)pyruvate in the system. L-tyrosine transaminase;tyrosine aminotransferase;L-tyrosine:2-oxoglutarate aminotransferase (EC 2.6.1.27, 2.6.1.5, 2.6.1.57), encoded by WP_005856628.1.
Subsystem: L-tyrosine degradation II

- 2-oxoglutarate + L-tyrosine ⇌ L-glutamate + 3-(4-hydroxyphenyl)pyruvate in the system. L-tyrosine transaminase;tyrosine aminotransferase;L-tyrosine:2-oxoglutarate aminotransferase (EC 2.6.1.27, 2.6.1.5, 2.6.1.57), encoded by WP_005856628.1.
Subsystem: L-tyrosine degradation III

- 2-oxoglutarate + L-tyrosine ⇌ L-glutamate + 3-(4-hydroxyphenyl)pyruvate in the system. L-tyrosine transaminase;tyrosine aminotransferase;L-tyrosine:2-oxoglutarate aminotransferase (EC 2.6.1.27, 2.6.1.5, 2.6.1.57), encoded by WP_005856628.1.
Subsystem: L-tyrosine degradation IV (to 4-methylphenol)

- 2-oxoglutarate + L-tyrosine ⇌ L-glutamate + 3-(4-hydroxyphenyl)pyruvate in the system. L-tyrosine transaminase;tyrosine aminotransferase;L-tyrosine:2-oxoglutarate aminotransferase (EC 2.6.1.27, 2.6.1.5, 2.6.1.57), encoded by WP_005856628.1.
Subsystem: L-tyrosine degradation V (Stickland reaction)

- 2-oxoglutarate + L-tyrosine ⇌ L-glutamate + 3-(4-hydroxyphenyl)pyruvate in the system. L-tyrosine transaminase;tyrosine aminotransferase;L-tyrosine:2-oxoglutarate aminotransferase (EC 2.6.1.27, 2.6.1.5, 2.6.1.57), encoded by WP_005856628.1.
Subsystem: atromentin biosynthesis

- 2-oxoglutarate + L-tyrosine ⇌ L-glutamate + 3-(4-hydroxyphenyl)pyruvate in the system. L-tyrosine transaminase;tyrosine aminotransferase;L-tyrosine:2-oxoglutarate aminotransferase (EC 2.6.1.27, 2.6.1.5, 2.6.1.57), encoded by WP_005856628.1.
Subsystem: rosmarinic acid biosynthesis I

- propan-2-ol + NAD+ ⇌ acetone + NADH + H+ in the system. isopropanol dehydrogenase;propan-2-ol dehydrogenase, encoded by WP_011966742.1.
Subsystem: propane degradation I

- propan-2-ol + NAD+ ⇌ acetone + NADH + H+ in the system. isopropanol dehydrogenase;propan-2-ol dehydrogenase, encoded by WP_011966742.1.
Subsystem: propane degradation II

- (R)-citramalate ⇌ citraconate + H2O in the system. (R)-2-methylmalate hydro-lyase (2-methylmaleate-forming) (EC 4.2.1.35), encoded by leuD or leuC.
Subsystem: 2,5-xylenol and 3,5-xylenol degradation

- 2 H+ + 5-phospho-alpha-D-ribose 1-diphosphate + quinolinate → CO2 + beta-nicotinate D-ribonucleotide + diphosphate in the system. quinolinate phosphoribosyl transferase (decarboxylating);quinolinate phosphoribosyltransferase (decarboxylating);nicotinate-nucleotide pyrophosphorylase (EC 2.4.2.19), encoded by WP_009018111.1.
Subsystem: NAD biosynthesis from 2-amino-3-carboxymuconate semialdehyde

- quercetin + oxygen → 2-protocatechuoylphloroglucinolcarboxylate + carbon monoxide in the system. quercetin 2,3-dioxygenase (EC 1.13.11.24), encoded by WP_005855265.1.
Subsystem: rutin degradation

- D-glyceraldehyde 3-phosphate ⇌ glycerone phosphate in the system. triose phosphate isomerase;D-glyceraldehyde-3-phosphate aldose-ketose-isomerase;triosephosphate isomerase;triose-phosphate isomerase (EC 5.3.1.1), encoded by WP_005860982.1.
Subsystem: sucrose degradation V (sucrose alpha-glucosidase)

- ATP + hydrogencarbonate + pyruvate → ADP + oxaloacetate + H+ + phosphate in the system. pyruvate carboxylase (EC 6.4.1.1), encoded by WP_008774450.1 or WP_009276414.1 or WP_011966555.1.
Subsystem: Methanobacterium thermoautotrophicum biosynthetic metabolism

- (S)-1-pyrroline-5-carboxylate + NADH-P-OR-NOP + 2 H+ → NAD(P)+ + L-proline in the system. pyrroline-5-carboxylate reductase;PCA reductase (EC 1.5.1.2), encoded by WP_005854240.1.
- 2-oxoglutarate + L-ornithine ⇌ L-glutamate + L-glutamate-5-semialdehyde in the system. ornithine aminotransferase;ornithine delta-transaminase;ornithine delta-aminotransferase;ornithine-delta-aminotransferase (EC 2.6.1.13), encoded by WP_005861033.1.
Subsystem: L-ornithine degradation II (Stickland reaction)

- (S)-1-pyrroline-5-carboxylate + NADH-P-OR-NOP + 2 H+ → NAD(P)+ + L-proline in the system. pyrroline-5-carboxylate reductase;PCA reductase (EC 1.5.1.2), encoded by WP_005854240.1.
- 2-oxoglutarate + L-ornithine ⇌ L-glutamate + L-glutamate-5-semialdehyde in the system. ornithine aminotransferase;ornithine delta-transaminase;ornithine delta-aminotransferase;ornithine-delta-aminotransferase (EC 2.6.1.13), encoded by WP_005861033.1.
Subsystem: L-proline biosynthesis II (from arginine)

- alpha,alpha-trehalose 6-phosphate + H2O → phosphate + alpha,alpha-trehalose in the system. trehalose-6-phosphate phosphatase (EC 3.1.3.12), encoded by WP_012056230.1.
- alpha-D-glucopyranose 1-phosphate ⇌ D-glucose-6-phosphate in the system. phosphoglucomutase;alpha-phosphoglucomutase (EC 5.4.2.2), encoded by WP_011966690.1.
Subsystem: glycogen biosynthesis III (from alpha-maltose 1-phosphate)

- UDP-alpha-D-glucose + D-glucose-6-phosphate → H+ + alpha,alpha-trehalose 6-phosphate + UDP in the system. trehalose-6-phosphate synthase;UDP-glucose:D-glucose-6-phosphate 1-alpha-D-glucosyltransferase (EC 2.4.1.15), encoded by WP_012056230.1.
- alpha,alpha-trehalose 6-phosphate + H2O → phosphate + alpha,alpha-trehalose in the system. trehalose-6-phosphate phosphatase (EC 3.1.3.12), encoded by WP_012056230.1.
Subsystem: trehalose biosynthesis I

- alpha,alpha-trehalose 6-phosphate + H2O → phosphate + alpha,alpha-trehalose in the system. trehalose-6-phosphate phosphatase (EC 3.1.3.12), encoded by WP_012056230.1.
Subsystem: trehalose biosynthesis II

- alpha,alpha-trehalose 6-phosphate + H2O → phosphate + alpha,alpha-trehalose in the system. trehalose-6-phosphate phosphatase (EC 3.1.3.12), encoded by WP_012056230.1.
Subsystem: trehalose biosynthesis III

- 5-amino-1-(5-phospho-beta-D-ribosyl)imidazole + S-Adenosyl-L-methionine → 4-amino-2-methyl-5-(phosphooxymethyl)pyrimidine + carbon monoxide + 5'-deoxyadenosine + formate + L-methionine + 3 H+ in the system. phosphomethylpyrimidine synthase (EC 4.1.99.17), encoded by WP_011966300.1.
Subsystem: 4-amino-2-methyl-5-diphosphomethylpyrimidine biosynthesis

- 2-oxoglutarate + 3-phospho-L-serine ⇌ 3-phosphooxypyruvate + L-glutamate in the system. phosphoserine transaminase;phosphoserine aminotransferase;3-phosphoserine aminotransferase (EC 2.6.1.52), encoded by serC.
- 3-phospho-D-glycerate + NAD+ ⇌ 3-phosphooxypyruvate + NADH + H+ in the system. D-3-phosphoglycerate dehydrogenase (EC 1.1.1.95), encoded by FQN59_RS17995.
Subsystem: L-cysteine biosynthesis IX (Trichomonas vaginalis)

- ATP + ribose-5-phosphate ⇌ AMP + H+ + 5-phospho-alpha-D-ribose 1-diphosphate in the system. ribose-phosphate pyrophosphokinase;ribose-phosphate diphosphokinase (EC 2.7.6.1), encoded by WP_005858805.1.
Subsystem: PRPP biosynthesis

- ferroheme b + 2 H+ ⇌ Fe2+ + protoporphyrin IX in the system. protoporphyrin ferrochelatase;deferrochelatase (EC 4.99.1.1), encoded by FQN59_RS08415.
Subsystem: heme b biosynthesis I (aerobic)

- ferroheme b + 2 H+ ⇌ Fe2+ + protoporphyrin IX in the system. protoporphyrin ferrochelatase;deferrochelatase (EC 4.99.1.1), encoded by FQN59_RS08415.
Subsystem: superpathway of heme b biosynthesis from uroporphyrinogen-III

- O-phospho-L-homoserine + H2O → phosphate + L-threonine in the system. threonine synthase (EC 4.2.3.1), encoded by WP_011965940.1.
Subsystem: L-threonine biosynthesis

- 4-amino-2-methyl-5-(diphosphooxymethyl)pyrimidine + H+ + 4-methyl-5-(2-phosphooxyethyl)thiazole → diphosphate + thiamine phosphate in the system. TMP diphosphorylase;thiamine-phosphate diphosphorylase;thiamine monophosphate pyrophosphorylase;thiamine phosphate synthase (EC 2.5.1.3), encoded by WP_011966301.1.
Subsystem: thiamine diphosphate biosynthesis IV (eukaryotes)

- 4-amino-2-methyl-5-(diphosphooxymethyl)pyrimidine + H+ + 4-methyl-5-(2-phosphooxyethyl)thiazole → diphosphate + thiamine phosphate in the system. TMP diphosphorylase;thiamine-phosphate diphosphorylase;thiamine monophosphate pyrophosphorylase;thiamine phosphate synthase (EC 2.5.1.3), encoded by WP_011966301.1.
Subsystem: thiamine formation from pyrithiamine and oxythiamine (yeast)

- 4-amino-2-methyl-5-(diphosphooxymethyl)pyrimidine + H+ + 4-methyl-5-(2-phosphooxyethyl)thiazole → diphosphate + thiamine phosphate in the system. TMP diphosphorylase;thiamine-phosphate diphosphorylase;thiamine monophosphate pyrophosphorylase;thiamine phosphate synthase (EC 2.5.1.3), encoded by WP_011966301.1.
- ATP + thiamine phosphate → ADP + thiamine diphosphate in the system. thiamine-monophosphate kinase;thiamine monophosphate kinase (EC 2.7.4.16), encoded by thiL.
Subsystem: thiamine salvage II

- 4-amino-2-methyl-5-(diphosphooxymethyl)pyrimidine + H+ + 4-methyl-5-(2-phosphooxyethyl)thiazole → diphosphate + thiamine phosphate in the system. TMP diphosphorylase;thiamine-phosphate diphosphorylase;thiamine monophosphate pyrophosphorylase;thiamine phosphate synthase (EC 2.5.1.3), encoded by WP_011966301.1.
Subsystem: thiamine salvage IV (yeast)

- ATP + thiamine phosphate → ADP + thiamine diphosphate in the system. thiamine-monophosphate kinase;thiamine monophosphate kinase (EC 2.7.4.16), encoded by thiL.
Subsystem: thiamine diphosphate biosynthesis I (E. coli)

- ATP + thiamine phosphate → ADP + thiamine diphosphate in the system. thiamine-monophosphate kinase;thiamine monophosphate kinase (EC 2.7.4.16), encoded by thiL.
Subsystem: thiamine salvage I

- oxygen + pyridoxine 5'-phosphate → hydrogen peroxide + pyridoxal 5'-phosphate in the system. pyridoxine 5'-phosphate oxidase II;pyridoxine-5'-phosphate oxidase (EC 1.4.3.5), encoded by WP_011966689.1.
Subsystem: 4-amino-2-methyl-5-diphosphomethylpyrimidine biosynthesis (yeast)

- oxygen + pyridoxine 5'-phosphate → hydrogen peroxide + pyridoxal 5'-phosphate in the system. pyridoxine 5'-phosphate oxidase II;pyridoxine-5'-phosphate oxidase (EC 1.4.3.5), encoded by WP_011966689.1.
- oxygen + pyridoxamine 5'-phosphate + H2O → ammonium + hydrogen peroxide + pyridoxal 5'-phosphate in the system. pyridoxamine 5'-phosphate oxidase;pyridoxine-5'-phosphate oxidase;pyridoxiamine 5'- phosphate oxidase (EC 1.4.3.5), encoded by WP_011966689.1.
Subsystem: pyridoxal 5'-phosphate salvage I

- oxygen + pyridoxine 5'-phosphate → hydrogen peroxide + pyridoxal 5'-phosphate in the system. pyridoxine 5'-phosphate oxidase II;pyridoxine-5'-phosphate oxidase (EC 1.4.3.5), encoded by WP_011966689.1.
- oxygen + pyridoxamine 5'-phosphate + H2O → ammonium + hydrogen peroxide + pyridoxal 5'-phosphate in the system. pyridoxamine 5'-phosphate oxidase;pyridoxine-5'-phosphate oxidase;pyridoxiamine 5'- phosphate oxidase (EC 1.4.3.5), encoded by WP_011966689.1.
Subsystem: pyridoxal 5'-phosphate salvage II (plants)

- NADH + H+ + pyruvate + taurine → tauropine + NAD+ + H2O in the system. tauropine synthase (EC 1.5.1.23), encoded by WP_008771831.1.
Subsystem: pyruvate fermentation to opines

- ATP + D-tagatofuranose 6-phosphate → ADP + H+ + D-tagatofuranose 1,6-bisphosphate in the system. 6-phosphotagatose kinase;D-tagatose-6-phosphate kinase (EC 2.7.1.144), encoded by WP_011967017.1.
- D-tagatofuranose 1,6-bisphosphate → glycerone phosphate + D-glyceraldehyde 3-phosphate in the system. tagatose-1,6-bisphosphate aldolase;D-tagatose-1,6-bisphosphate aldolase;D-tagatose-1,6-diphosphate aldolase (EC 4.1.2.40), encoded by FQN59_RS02195.
Subsystem: D-galactosamine and N-acetyl-D-galactosamine degradation

- ATP + D-tagatofuranose 6-phosphate → ADP + H+ + D-tagatofuranose 1,6-bisphosphate in the system. 6-phosphotagatose kinase;D-tagatose-6-phosphate kinase (EC 2.7.1.144), encoded by WP_011967017.1.
- D-tagatofuranose 1,6-bisphosphate → glycerone phosphate + D-glyceraldehyde 3-phosphate in the system. tagatose-1,6-bisphosphate aldolase;D-tagatose-1,6-bisphosphate aldolase;D-tagatose-1,6-diphosphate aldolase (EC 4.1.2.40), encoded by FQN59_RS02195.
Subsystem: N-acetyl-D-galactosamine degradation

- ATP + D-tagatofuranose 6-phosphate → ADP + H+ + D-tagatofuranose 1,6-bisphosphate in the system. 6-phosphotagatose kinase;D-tagatose-6-phosphate kinase (EC 2.7.1.144), encoded by WP_011967017.1.
- D-tagatofuranose 1,6-bisphosphate → glycerone phosphate + D-glyceraldehyde 3-phosphate in the system. tagatose-1,6-bisphosphate aldolase;D-tagatose-1,6-bisphosphate aldolase;D-tagatose-1,6-diphosphate aldolase (EC 4.1.2.40), encoded by FQN59_RS02195.
Subsystem: lactose and galactose degradation I

- 2 H+ + 2 superoxide → hydrogen peroxide + oxygen in the system. superoxide dismutase (EC 1.15.1.1), encoded by WP_005856728.1.
Subsystem: ethylene biosynthesis III (microbes)

- alpha-D-glucopyranose 1-phosphate ⇌ D-glucose-6-phosphate in the system. phosphoglucomutase;alpha-phosphoglucomutase (EC 5.4.2.2), encoded by WP_011966690.1.
Subsystem: UDP-alpha-D-glucose biosynthesis I

- alpha-D-glucopyranose 1-phosphate ⇌ D-glucose-6-phosphate in the system. phosphoglucomutase;alpha-phosphoglucomutase (EC 5.4.2.2), encoded by WP_011966690.1.
- D-glucose-6-phosphate ⇌ beta-D-fructofuranose 6-phosphate in the system. phosphohexose isomerase;phosphoglucose isomerase;glucose-6-phosphate isomerase;Glucose-6-phosphate isomerase;glucose 6-phosphate isomerase (EC 5.3.1.9), encoded by WP_009276520.1 or WP_011967258.1.
Subsystem: chitin biosynthesis

- alpha-D-glucopyranose 1-phosphate ⇌ D-glucose-6-phosphate in the system. phosphoglucomutase;alpha-phosphoglucomutase (EC 5.4.2.2), encoded by WP_011966690.1.
Subsystem: glycogen biosynthesis I (from ADP-D-Glucose)

- alpha-D-glucopyranose 1-phosphate ⇌ D-glucose-6-phosphate in the system. phosphoglucomutase;alpha-phosphoglucomutase (EC 5.4.2.2), encoded by WP_011966690.1.
Subsystem: glycogen degradation II

- alpha-D-glucopyranose 1-phosphate ⇌ D-glucose-6-phosphate in the system. phosphoglucomutase;alpha-phosphoglucomutase (EC 5.4.2.2), encoded by WP_011966690.1.
- D-glucose-6-phosphate ⇌ beta-D-fructofuranose 6-phosphate in the system. phosphohexose isomerase;phosphoglucose isomerase;glucose-6-phosphate isomerase;Glucose-6-phosphate isomerase;glucose 6-phosphate isomerase (EC 5.3.1.9), encoded by WP_009276520.1 or WP_011967258.1.
Subsystem: starch biosynthesis

- alpha-D-glucopyranose 1-phosphate ⇌ D-glucose-6-phosphate in the system. phosphoglucomutase;alpha-phosphoglucomutase (EC 5.4.2.2), encoded by WP_011966690.1.
Subsystem: starch degradation III

- alpha-D-glucopyranose 1-phosphate ⇌ D-glucose-6-phosphate in the system. phosphoglucomutase;alpha-phosphoglucomutase (EC 5.4.2.2), encoded by WP_011966690.1.
Subsystem: starch degradation V

- alpha-D-glucopyranose 1-phosphate ⇌ D-glucose-6-phosphate in the system. phosphoglucomutase;alpha-phosphoglucomutase (EC 5.4.2.2), encoded by WP_011966690.1.
Subsystem: streptomycin biosynthesis

- alpha-D-glucopyranose 1-phosphate ⇌ D-glucose-6-phosphate in the system. phosphoglucomutase;alpha-phosphoglucomutase (EC 5.4.2.2), encoded by WP_011966690.1.
- D-glucose-6-phosphate ⇌ beta-D-fructofuranose 6-phosphate in the system. phosphohexose isomerase;phosphoglucose isomerase;glucose-6-phosphate isomerase;Glucose-6-phosphate isomerase;glucose 6-phosphate isomerase (EC 5.3.1.9), encoded by WP_009276520.1 or WP_011967258.1.
Subsystem: sucrose degradation II (sucrose synthase)

- alpha-D-glucopyranose 1-phosphate ⇌ D-glucose-6-phosphate in the system. phosphoglucomutase;alpha-phosphoglucomutase (EC 5.4.2.2), encoded by WP_011966690.1.
- D-glucose-6-phosphate ⇌ beta-D-fructofuranose 6-phosphate in the system. phosphohexose isomerase;phosphoglucose isomerase;glucose-6-phosphate isomerase;Glucose-6-phosphate isomerase;glucose 6-phosphate isomerase (EC 5.3.1.9), encoded by WP_009276520.1 or WP_011967258.1.
Subsystem: sucrose degradation IV (sucrose phosphorylase)

- ATP + H+ + sulfate ⇌ adenosine 5'-phosphosulfate + diphosphate in the system. sulfate adenylyltransferase;ATP sulfurylase (EC 2.7.7.4), encoded by cysN or cysD or WP_005857434.1.
Subsystem: assimilatory sulfate reduction II

- ATP + H+ + sulfate ⇌ adenosine 5'-phosphosulfate + diphosphate in the system. sulfate adenylyltransferase;ATP sulfurylase (EC 2.7.7.4), encoded by cysN or cysD or WP_005857434.1.
Subsystem: assimilatory sulfate reduction III

- ATP + H+ + sulfate ⇌ adenosine 5'-phosphosulfate + diphosphate in the system. sulfate adenylyltransferase;ATP sulfurylase (EC 2.7.7.4), encoded by cysN or cysD or WP_005857434.1.
Subsystem: dissimilatory sulfate reduction I (to hydrogen sufide))

- ATP + H+ + sulfate ⇌ adenosine 5'-phosphosulfate + diphosphate in the system. sulfate adenylyltransferase;ATP sulfurylase (EC 2.7.7.4), encoded by cysN or cysD or WP_005857434.1.
Subsystem: dissimilatory sulfate reduction II (to thiosulfate)

- ATP + H+ + sulfate ⇌ adenosine 5'-phosphosulfate + diphosphate in the system. sulfate adenylyltransferase;ATP sulfurylase (EC 2.7.7.4), encoded by cysN or cysD or WP_005857434.1.
Subsystem: sulfite oxidation III

- UDP-N-acetyl-alpha-D-muramoyl-L-alanyl-gamma-D-glutamyl-meso-2,6-diaminopimeloyl-D-alanyl-D-alanine + di-trans,octa-cis-undecaprenyl phosphate → undecaprenyldiphospho-N-acetylmuramoyl-L-alanyl-gamma-D-glutamyl-meso-2,6-diaminopimeloyl-D-alanyl-D-alanine + UMP in the system. phospho-N-acetylmuramoyl-pentapeptide-transferase (EC 2.7.8.13), encoded by mraY.
- undecaprenyldiphospho-N-acetylmuramoyl-L-alanyl-gamma-D-glutamyl-meso-2,6-diaminopimeloyl-D-alanyl-D-alanine + UDP-N-acetyl-alpha-D-glucosamine ⇌ ditrans,octacis-undecaprenyldiphospho-[(N-acetyl-beta-D-glucosaminyl)-(1,4)-]-N-acetyl-alpha-D-muramoyl-L-alanyl-gamma-D-glutamyl-meso-2,6-diaminopimeloyl-D-alanyl-D-alanine + H+ + UDP in the system. N-acetylglucosaminyl transferase (EC 2.4.1.227), encoded by WP_005861373.1.
Subsystem: peptidoglycan biosynthesis I (meso-diaminopimelate containing)

- alpha-D-mannose 1-phosphate ⇌ D-mannose-6-phosphate in the system. phosphomannomutase;phosphomannose mutase (EC 5.4.2.8), encoded by WP_005858149.1.
- D-mannose-6-phosphate ⇌ beta-D-fructofuranose 6-phosphate in the system. phosphomannose isomerase;mannose-6-phosphate isomerase (EC 5.3.1.8), encoded by FQN59_RS09195 or WP_011967210.1.
Subsystem: beta-1,4-D-mannosyl-N-acetyl-D-glucosamine degradation

- acetyl-CoA + phosphate ⇌ acetyl phosphate + coenzyme A in the system. phosphate acetyltransferase;phosphotransacetylase (EC 2.3.1.8), encoded by WP_009016811.1.
Subsystem: sulfoacetaldehyde degradation I

- acetyl-CoA + phosphate ⇌ acetyl phosphate + coenzyme A in the system. phosphate acetyltransferase;phosphotransacetylase (EC 2.3.1.8), encoded by WP_009016811.1.
Subsystem: sulfolactate degradation II

- D-glucose-6-phosphate ⇌ beta-D-fructofuranose 6-phosphate in the system. phosphohexose isomerase;phosphoglucose isomerase;glucose-6-phosphate isomerase;Glucose-6-phosphate isomerase;glucose 6-phosphate isomerase (EC 5.3.1.9), encoded by WP_009276520.1 or WP_011967258.1.
- D-mannose-6-phosphate ⇌ beta-D-fructofuranose 6-phosphate in the system. phosphomannose isomerase;mannose-6-phosphate isomerase (EC 5.3.1.8), encoded by FQN59_RS09195 or WP_011967210.1.
Subsystem: 1,5-anhydrofructose degradation

- D-glucose-6-phosphate ⇌ beta-D-fructofuranose 6-phosphate in the system. phosphohexose isomerase;phosphoglucose isomerase;glucose-6-phosphate isomerase;Glucose-6-phosphate isomerase;glucose 6-phosphate isomerase (EC 5.3.1.9), encoded by WP_009276520.1 or WP_011967258.1.
- D-sorbitol 6-phosphate + H2O → phosphate + D-sorbitol in the system. sorbitol-6-phosphatase;sorbitol-6-phosphate phosphatase (EC 3.1.3.50), encoded by WP_008772097.1.
Subsystem: D-sorbitol biosynthesis I

- D-glucose-6-phosphate ⇌ beta-D-fructofuranose 6-phosphate in the system. phosphohexose isomerase;phosphoglucose isomerase;glucose-6-phosphate isomerase;Glucose-6-phosphate isomerase;glucose 6-phosphate isomerase (EC 5.3.1.9), encoded by WP_009276520.1 or WP_011967258.1.
Subsystem: UDP-N-acetyl-D-galactosamine biosynthesis III

- D-glucose-6-phosphate ⇌ beta-D-fructofuranose 6-phosphate in the system. phosphohexose isomerase;phosphoglucose isomerase;glucose-6-phosphate isomerase;Glucose-6-phosphate isomerase;glucose 6-phosphate isomerase (EC 5.3.1.9), encoded by WP_009276520.1 or WP_011967258.1.
Subsystem: UDP-N-acetyl-D-glucosamine biosynthesis I

- D-glucose-6-phosphate ⇌ beta-D-fructofuranose 6-phosphate in the system. phosphohexose isomerase;phosphoglucose isomerase;glucose-6-phosphate isomerase;Glucose-6-phosphate isomerase;glucose 6-phosphate isomerase (EC 5.3.1.9), encoded by WP_009276520.1 or WP_011967258.1.
Subsystem: sucrose biosynthesis III

- H+ + (R)-4'-phosphopantothenoyl-L-cysteine → CO2 + 4'-phosphopantetheine in the system. phosphopantothenoylcysteine decarboxylase;4'-phosphopantothenoylcysteine decarboxylase (EC 4.1.1.36), encoded by WP_085982050.1.
- ATP + 4'-phosphopantetheine + H+ → 3'-dephospho-CoA + diphosphate in the system. 4'-phosphopantetheine adenylyltransferase;pantetheine-phosphate adenylyltransferase;4'-phosphopantotheine adenylyltransferase (EC 2.7.7.3), encoded by coaD.
Subsystem: coenzyme A biosynthesis II (eukaryotic)

- chorismate + L-glutamine ⇌ 4-amino-4-deoxychorismate + L-glutamate in the system. 4-amino-4-deoxychorismate synthase;aminodeoxychorismate synthase (EC 2.6.1.85), encoded by WP_011966338.1.
Subsystem: 4-aminobenzoate biosynthesis

- oxaloacetate + H+ → CO2 + pyruvate in the system. oxaloacetate beta-decarboxylase;oxaloacetate decarboxylase (EC 4.1.1.112), encoded by WP_009016689.1.
Subsystem: methylgallate degradation

- oxaloacetate + H+ → CO2 + pyruvate in the system. oxaloacetate beta-decarboxylase;oxaloacetate decarboxylase (EC 4.1.1.112), encoded by WP_009016689.1.
Subsystem: protocatechuate degradation I (meta-cleavage pathway)

- oxaloacetate + H+ → CO2 + pyruvate in the system. oxaloacetate beta-decarboxylase;oxaloacetate decarboxylase (EC 4.1.1.112), encoded by WP_009016689.1.
Subsystem: syringate degradation

- acetyl-CoA + L-serine → O-acetyl-L-serine + coenzyme A in the system. serine acetyltransferase;serine O-acetyltransferase (EC 2.3.1.30), encoded by FQN59_RS21365 or WP_041525602.1.
Subsystem: D-cycloserine biosynthesis

- acetyl-CoA + L-serine → O-acetyl-L-serine + coenzyme A in the system. serine acetyltransferase;serine O-acetyltransferase (EC 2.3.1.30), encoded by FQN59_RS21365 or WP_041525602.1.
Subsystem: L-cysteine biosynthesis VII (from S-sulfo-L-cysteine)

- acetyl-CoA + L-serine → O-acetyl-L-serine + coenzyme A in the system. serine acetyltransferase;serine O-acetyltransferase (EC 2.3.1.30), encoded by FQN59_RS21365 or WP_041525602.1.
Subsystem: seleno-amino acid biosynthesis (plants)

- ATP + L-methionine + H2O → diphosphate + phosphate + S-Adenosyl-L-methionine in the system. methionine adenosyltransferase;S-adenosylmethionine synthetase;S-adenosylmethionine synthase (EC 2.5.1.6), encoded by metK.
Subsystem: 2'-deoxymugineic acid phytosiderophore biosynthesis

- ATP + L-methionine + H2O → diphosphate + phosphate + S-Adenosyl-L-methionine in the system. methionine adenosyltransferase;S-adenosylmethionine synthetase;S-adenosylmethionine synthase (EC 2.5.1.6), encoded by metK.
Subsystem: S-adenosyl-L-methionine biosynthesis

- ATP + L-methionine + H2O → diphosphate + phosphate + S-Adenosyl-L-methionine in the system. methionine adenosyltransferase;S-adenosylmethionine synthetase;S-adenosylmethionine synthase (EC 2.5.1.6), encoded by metK.
Subsystem: ethylene biosynthesis I (plants)

- omega-hydroxy-beta-dihydromenaquinone-9 + 3'-phosphoadenylyl-sulfate → adenosine 3',5'-bisphosphate + omega-sulfo-beta-dihydromenaquinone-9 + H+ in the system. omega-hydroxy-beta-dihydromenaquinone-9  sulfotransferase, encoded by WP_008772342.1. PMID 18928249.
Subsystem: omega-sulfo-II-dihydromenaquinone-9 biosynthesis

- beta-nicotinamide D-ribonucleotide + H2O → ammonium + beta-nicotinate D-ribonucleotide in the system. NMN amidohydrolase (EC 3.5.1.42), encoded by WP_005855698.1.
Subsystem: NAD salvage pathway II (PNC IV cycle)

- Amino-Acids-20 + 6-(methylsulfanyl)-2-oxohexanoate ⇌ 2-Oxo-carboxylates + L-dihomomethionine in the system. 2-oxo-6-methylthiohexanoate aminotransferase, encoded by FQN59_RS15505.
Subsystem: aliphatic glucosinolate biosynthesis, side chain elongation cycle

- ATP + NAD+ → ADP + NADP+ + H+ in the system. NAD kinase;NAD(+) kinase (EC 2.7.1.23), encoded by FQN59_RS18500.
Subsystem: NAD phosphorylation and dephosphorylation

- ATP + NAD+ → ADP + NADP+ + H+ in the system. NAD kinase;NAD(+) kinase (EC 2.7.1.23), encoded by FQN59_RS18500.
Subsystem: NAD phosphorylation and transhydrogenation

- glycine + NAD+ + PROT-CYS → CPD-17449 + ADP-5-ethyl-4-methylthiazole-2-carboxylate + nicotinamide + 2 H+ + 3 H2O in the system. 2-carboxylate-4-methyl-5-beta-(ethyl adenosine 5-diphosphate) thiazole synthase;adenylated thiazole synthase (EC 2.4.2.60), encoded by FQN59_RS01475.
- ADP-5-ethyl-4-methylthiazole-2-carboxylate + H2O → AMP + CO2 + H+ + 4-methyl-5-(2-phosphooxyethyl)thiazole in the system. 4-methyl-5-(2-phosphonooxyethyl)thiazole synthase;4-methyl-5-(beta-hydroxyethyl)thiazole phosphate synthase, encoded by FQN59_RS01475.
Subsystem: thiazole biosynthesis III (eukaryotes)

- ATP + N-Acetyl-D-glucosamine → ADP + N-Acetyl-D-glucosamine 6-phosphate + H+ in the system. N-acetylglucosamine kinase;N-acetyl-D-glucosamine kinase (EC 2.7.1.59), encoded by WP_005859281.1.
Subsystem: N-acetylglucosamine degradation II

- (-)CH2H4folate + NADP+ ⇌ 5-10-METHENYL-THF-GLU-N + NADPH in the system. NADP-dependent methylene tetrahydrofolate dehydrogenase;NADP+-dependent methylenetetrahydrofolate dehydrogenase;NADP-dependent methylenetetrahydrofolate dehydrogenase;5,10-methylenetetrahydrofolate:NADP+ oxidoreductase (EC 1.5.1.5), encoded by WP_009276546.1.
- 5-10-METHENYL-THF-GLU-N + H2O ⇌ FORMYL-THF-GLU-N + H+ in the system. methenyl tetrahydrofolate cyclohydrolase;methenyltetrahydrofolate cyclohydrolase;5,10-methenyltetrahydrofolate 5-hydrolase (decyclizing);5,10-methenyl-tetrahydropteroyl-[gamma-Glu] 5-hydrolase (decyclizing) (EC 3.5.4.9), encoded by WP_008772697.1 or WP_009276546.1.
Subsystem: formaldehyde oxidation VII (THF pathway)

- 5-10-METHENYL-THF-GLU-N + H2O ⇌ FORMYL-THF-GLU-N + H+ in the system. methenyl tetrahydrofolate cyclohydrolase;methenyltetrahydrofolate cyclohydrolase;5,10-methenyltetrahydrofolate 5-hydrolase (decyclizing);5,10-methenyl-tetrahydropteroyl-[gamma-Glu] 5-hydrolase (decyclizing) (EC 3.5.4.9), encoded by WP_008772697.1 or WP_009276546.1.
Subsystem: tetrahydrofolate salvage from 5,10-methenyltetrahydrofolate

- D-mannose-6-phosphate ⇌ beta-D-fructofuranose 6-phosphate in the system. phosphomannose isomerase;mannose-6-phosphate isomerase (EC 5.3.1.8), encoded by FQN59_RS09195 or WP_011967210.1.
Subsystem: D-mannose degradation

- D-mannose-6-phosphate ⇌ beta-D-fructofuranose 6-phosphate in the system. phosphomannose isomerase;mannose-6-phosphate isomerase (EC 5.3.1.8), encoded by FQN59_RS09195 or WP_011967210.1.
- D-mannitol 1-phosphate + H2O → D-mannitol + phosphate in the system. mannitol-1-phosphatase;mannose-1-phosphate phosphatase (EC 3.1.3.22), encoded by WP_008772097.1.
Subsystem: mannitol biosynthesis

- D-mannose-6-phosphate ⇌ beta-D-fructofuranose 6-phosphate in the system. phosphomannose isomerase;mannose-6-phosphate isomerase (EC 5.3.1.8), encoded by FQN59_RS09195 or WP_011967210.1.
Subsystem: mannitol degradation II

- D-mannitol 1-phosphate + H2O → D-mannitol + phosphate in the system. mannitol-1-phosphatase;mannose-1-phosphate phosphatase (EC 3.1.3.22), encoded by WP_008772097.1.
Subsystem: mannitol cycle

- beta-L-lyxopyranose ⇌ L-xylulose in the system. L-lyxose isomerase, encoded by WP_011966398.1.
Subsystem: L-lyxose degradation